Glycerolipid metabolism in Escherichia coli (strain 'clone D i14')
Subsystem of Path2Models BMID000000142665, a genome-scale metabolic model of Escherichia coli (strain 'clone D i14'). It holds 12 reactions and 13 genes.
The model assigns no subsystems; reactions are grouped by the KEGG pathway of their KEGG reaction, so a group may be only a fragment of its pathway. Arrows are two-way because the pipeline did not curate directions.

- H(+) + 3-phospho-D-glycerate + ADP <=> D-glycerate + ATP in the intracellular. ATP:(R)-glycerate 3-phosphotransferase (EC 2.7.1.31), encoded by i14_0604 or i14_3568. KEGG R01514.
- H(+) + ADP + glycerone phosphate <=> ATP + glycerone in the intracellular. ATP:glycerone phosphotransferase (EC 2.7.1.29), encoded by i14_1487 or i14_1488. KEGG R01011.
- H(+) + NADH(2-) + glycerone <=> NAD(+) + alditol in the intracellular. glycerol:NAD+ 2-oxidoreductase (EC 1.1.1.1, 1.1.1.14, 1.1.1.287, 1.1.1.6, 1.1.99.22), encoded by i14_4496. KEGG R01034.
- H(+) + sn-glycerol 3-phosphate(2-) + ADP <=> ATP + alditol in the intracellular. ATP:glycerol 3-phosphotransferase (EC 2.7.1.30), encoded by i14_4471. KEGG R00847.
- H(+) + glycerone + NADPH <=> NADP(+) + alditol in the intracellular. glycerol:NADP+ 2-oxidoreductase (glycerone-forming) (EC 1.1.1.-, 1.1.1.156), encoded by i14_4496. KEGG R01039.
- H2O + sn-glycerol 3-phosphate(2-) <=> alditol + phosphate in the intracellular. sn-glycerol-3-phosphate phosphohydrolase (EC 3.1.3.21), encoded by i14_4471. KEGG R00841.
- 3-[alpha-D-galactosyl-(1->6)-beta-D-galactosyl]-1,2-diacyl-sn-glycerol + H2O <=> D-galactopyranose + 1,2-diacyl-3-beta-D-galactosyl-sn-glycerol in the intracellular. Digalactosyl-diacylglycerol galactohydrolase (EC 3.2.1.22), encoded by i14_4709. KEGG R04470.
- a 1,2-diacylglycerol-3-phosphate + CoA <=> 1-acyl-sn-glycerol 3-phosphate + acyl-CoA in the intracellular. acyl-CoA:1-acyl-sn-glycerol-3-phosphate 2-O-acyltransferase (EC 2.3.1.51), encoded by i14_3450. KEGG R02241.
- CoA + 1-acyl-sn-glycerol 3-phosphate <=> acyl-CoA + sn-glycerol 3-phosphate(2-) in the intracellular. acyl-CoA:sn-glycerol-3-phosphate 1-O-acyltransferase (EC 2.3.1.15), encoded by i14_1244 or i14_3504 or i14_4596. KEGG R00851.
- Diglucosyl-diacylglycerol + sn-glycerol 3-phosphate(2-) <=> Glycerophosphoglycoglycerolipid + 1,2-diacyl-sn-glycerol in the intracellular. Phosphatidylglycerol:membrane-derived-oligosaccharide-D-glucose glycerophosphotransferase (EC 2.7.8.20), encoded by i14_4954. KEGG R05081.
- H(+) + a 1,2-diacylglycerol-3-phosphate + ADP <=> ATP + 1,2-diacyl-sn-glycerol in the intracellular. ATP:1,2-diacylglycerol 3-phosphotransferase (EC 2.7.1.107), encoded by i14_4598. KEGG R02240.
- 1,2-diacyl-sn-glycerol + phosphate <=> a 1,2-diacylglycerol-3-phosphate + H2O in the intracellular. 1,2-diacyl-sn-glycerol 3-phosphate phosphohydrolase (EC 3.1.3.4, 3.1.3.81), encoded by i14_4598. KEGG R02239.